coenzyme A biosynthesis I (prokaryotic) in Streptococcus mutans UA159
Subsystem of Generated by homology with MetaCyc database (JunGeng/Microbiota-D3), a genome-scale metabolic model of Streptococcus mutans UA159. It holds 4 reactions and 3 genes.

- (R)-4'-phosphopantothenate + CTP + L-cysteine -> CMP + diphosphate + H+ + (R)-4'-phosphopantothenoyl-L-cysteine in the system. phosphopantothenoylcysteine synthetase (EC 6.3.2.5), encoded by NP_721467.1.
- H+ + (R)-4'-phosphopantothenoyl-L-cysteine -> CO2 + 4'-phosphopantetheine in the system. phosphopantothenoylcysteine decarboxylase;4'-phosphopantothenoylcysteine decarboxylase (EC 4.1.1.36), encoded by NP_721467.1.
- ATP + 4'-phosphopantetheine + H+ -> 3'-dephospho-CoA + diphosphate in the system. 4'-phosphopantetheine adenylyltransferase;pantetheine-phosphate adenylyltransferase;4'-phosphopantotheine adenylyltransferase (EC 2.7.7.3), encoded by NP_720955.1.
- ATP + 3'-dephospho-CoA -> ADP + coenzyme A + H+ in the system. dephospho-CoA kinase (EC 2.7.1.24), encoded by NP_721948.1.

Genes: NP_721948.1, NP_721467.1, NP_720955.1